Lipoic Acid Metabolism (SMP0385214)

Organism: Enterobacter hormaechei YT3
Category: Metabolite Pathway / Metabolic
Propagated by homology from SMP0000793

Summary:
Lipoic acid metabolism starts with caprylic acid being introduced into the cytoplasm, however, no transporter has been identified yet. i) Once caprylic acid is in the cytoplasm, it can react with a holo-acp through an ATP-driven 2-acylglycerophosphoethanolamine acyltransferase/acyl-ACP synthetase resulting in pyrophosphate, AMP, and octanoyl-[acp]. The latter compound can also be obtained from palmitate biosynthesis. ii) Octanoyl-acp then interacts with a lipoyl-carrier protein L-lysine through an octanoyltransferase resulting in a hydrogen ion, a holo-acyl-acp, and an N6-(octanoyl)lysine. iii) N6-(octanoyl)lysine reacts with an S-adenosylmethionine, a sulfurated[sulfur carrier], and a reduced ferredoxin through a lipoate-protein ligase A, resulting in a 5-deoxyadenosine, an L-methionine, an unsulfurated [sulfur carrier], oxidized ferredoxin, and protein N6-(octanoyl)lysine. Caprylic acid can also interact with ATP and a lipoyl-carrier protein-L-lysine through a lipoate-protein ligase A resulting in an AMP, pyrophosphate, hydrogen ion, and protein N6-(octanoyl)lysine. The latter compound reacts with an S-adenosylmethionine, a sulfurated[sulfur carrier] and a reduced ferredoxin through a lipoate-protein ligase A, resulting in a 5-deoxyadenosine, an L-methionine, an unsulfurated [sulfur carrier], oxidized ferredoxin, and a protein N6-(octanoyl)lysine. R-Lipoic acid can be absorbed from the environment, as seen in studies by Morris TW. In this pathway, the lipoyl-protein ligase LplA utilizes pre-existing lipoate that has been imported from outside the cell, and thus catalyzes a salvage pathway. Lipoic acid interacts with ATP and hydrogen ion through a lipoyl-protein ligase A, resulting in a pyrophosphate and a lipoyl-AMP (lipoyl-adenylate). This compound then interacts with a lipoyl-carrier protein-L-lysine through a lipoate-protein ligase A resulting in an AMP, a hydrogen ion, and a protein N6-(lipoyl) lysine. It has been suggested that the conversion of octanoylated-domains into lipoylated ones described in this pathway may be a type of a repair pathway, activated only if the other lipoate biosynthetic pathways are malfunctioning.